One subsystem of CP058975 (sDiegoMart/coralme), a genome-scale metabolic model of an organism or community that the file does not name: 11 reactions and 8 genes.
The model file names no subsystems; reactions are grouped by the subsystem or pathway that their identifiers have in BiGG, VMH, KEGG or MetaCyc, so a group may be only a fragment of its pathway.

- 6-Amino-2-oxohexanoate <-> H2O + Delta1-Piperideine-2-carboxylate in the cytosol. PPD2CSPp spontaneous cyclization reaction, encoded by G_PA_s0001.
- 2-Oxoglutarate + 5-Aminopentanoate <-> L-Glutamate + 5-Oxopentanoate in the cytosol. 5-aminopentanoate:2-oxoglutarate aminotransferase (EC 2.6.1.48, 2.6.1.19, 2.6.1.22), encoded by G_PA14_03450.
- H2O + Nicotinamide adenine dinucleotide + 5-Oxopentanoate -> 2 H+ + Nicotinamide adenine dinucleotide - reduced + Glutarate in the cytosol. Glutarate-semialdehyde:NAD+ oxidoreductase (EC 1.2.1.20, 1.2.1.16, 1.2.1.79), encoded by G_PA14_03430.
- ATP + Coenzyme A + Glutarate -> ADP + Phosphate + Glutaryl-CoA in the cytosol. Glutaryl-CoA synthetase (EC 6.2.1.6), no gene assigned.
- H+ + Flavin adenine dinucleotide oxidized + Glutaryl-CoA -> CO2 + Flavin adenine dinucleotide reduced + Crotonoyl-CoA in the cytosol. Glutaryl-CoA dehydrogenase (citosol) (EC 1.3.8.6, 1.3.99.7), encoded by G_PA14_05840.
- O2 + L-Pipecolate -> Hydrogen peroxide + H+ + 2,3,4,5-Tetrahydropyridine-2-carboxylate in the cytosol. L Pipecolateoxygen 1 6 oxidoreductase (EC 1.5.3.7), encoded by G_PA14_51040.
- H2O + H+ + 2,3,4,5-Tetrahydropyridine-2-carboxylate <-> L 2 Aminoadipate 6 semialdehyde in the cytosol. AAPSAS (EC 1.2.1.31, 1.4.1.18), encoded by G_PA_s0001.
- H2O + Nicotinamide adenine dinucleotide + L 2 Aminoadipate 6 semialdehyde -> 2 H+ + Nicotinamide adenine dinucleotide - reduced + L 2 Aminoadipate in the cytosol. L-aminoadipate-semialdehyde dehydrogenase (NADH) (EC 1.2.1.31, 1.2.1.3), encoded by G_PA14_51050.
- H+ + 2 Oxoadipate + Lipoamide -> CO2 + S-Glutaryldihydrolipoamide in the cytosol. 2 Oxoadipatelipoamde 2 oxidoreductase decarboxylating and acceptor succinylating (EC 1.2.4.2, 2.3.1.61), encoded by G_PA14_44000.
- Coenzyme A + S-Glutaryldihydrolipoamide -> Dihydrolipoamide + Glutaryl-CoA in the cytosol. Glutaryl CoAdihydrolipoamide S succinyltransferase (EC 2.3.1.61, 1.2.4.2), encoded by G_PA14_44010.
- 2-Oxoglutarate + 1,5-Diaminopentane -> L-Glutamate + H2O + H+ + Piperideine in the cytosol. Cadaverine aminotranferase, no gene assigned.

Genes: G_PA_s0001, G_PA14_51050, G_PA14_03450, G_PA14_44010, G_PA14_05840, G_PA14_51040, G_PA14_44000, G_PA14_03430

Subsystem: Lysine metabolism